Cell wall biosynthesis in Bacteroides ureolyticus DSM 20703
Subsystem of AGORA 1.03 Bacteroides ureolyticus DSM 20703, a genome-scale metabolic model of Bacteroides ureolyticus DSM 20703. It holds 34 reactions and 20 genes.

1. R07384 (CDPEAS)
   CMP + 2 H+ + Plasmenylethanolamine ⇌ 1-Alkenyl-2-acylglycerol + CDP-ethanolamine(1-)  (cytosol)
   Genes: g.29563.CDS.852

2. Ethanolamine ammonia-lyase (ETHAAL), EC 4.3.1.7
   Ethanolamine → acetaldehyde + Ammonium  (cytosol)
   Genes: g.29563.CDS.959 or g.29563.CDS.706

3. glucosamine-1-phosphate N-acetyltransferase (G1PACT), EC 2.3.1.157, 2.3.1.4
   Acetyl-CoA + D-Glucosamine 1-phosphate → N-Acetyl-D-glucosamine 1-phosphate + CoA + H+  (cytosol)
   Genes: 1121102.3.peg.878

4. glutamine synthetase (uaaAgld) (GLNSP1), EC 6.3.1.2
   ATP + Ammonium + Undecaprenyl-diphospho-N-acetylmuramoyl-(N-acetylglucosamine)-L-alanyl-D-glutamyl-L-lysyl-D-alanyl-D-alanine → ADP + H+ + phosphate + Undecaprenyl-diphospho-N-acetylmuramoyl-(N-acetylglucosamine)-L-alanyl-D-glutaminyl-L-lysyl-D-alanyl-D-alanine  (cytosol)
   Genes: g.29563.CDS.1172

5. Hexadecanoyl(palmitoyl)-glycerol-3-phosphate O-acyltransferase (HDG3PACT)
   Glycerol 3-phosphate + fa6coa,Iso-C16:0 CoA Isohexadecanoyl-CoA ⇌ 1-hexadecanoyl-sn-glycerol 3-phosphate + CoA  (cytosol)
   Genes: g.29563.CDS.1163 and g.29563.CDS.1272

6. phosphoglucosamine mutase (PGAMT), EC 5.4.2.10
   D-Glucosamine 1-phosphate ⇌ D-Glucosamine 6-phosphate  (cytosol)
   Genes: 1121102.3.peg.490 or 1121102.3.peg.888

7. Polyglycerol-phosphate alpha-glucosyltransferase (PGPGT)
   Prenol-45n teichoic acid + 45 UDPglucose ⇌ 45 H+ + Prenol-45n teichoic acid-glucose substituted + 45 UDP  (cytosol)
   Genes: g.29563.CDS.1000 or g.29563.CDS.1083

8. Stearoyl-glycerol-3-phosphate O-acyltransferase (SGAT)
   Glycerol 3-phosphate + Stearoyl-CoA (n-C18:0CoA) → 1-octadecanoyl-sn-glycerol 3-phosphate + CoA  (cytosol)
   Genes: g.29563.CDS.1163 and g.29563.CDS.1272

9. Tetradecanoyl-CoA(myristoyl)-glycerol-3-phosphate O-acyltransferase (TDG3PACT)
   Glycerol 3-phosphate + Tetradecanoyl-CoA (n-C14:0CoA) ⇌ 1-tetradecanoyl-sn-glycerol 3-phosphate + CoA  (cytosol)
   Genes: g.29563.CDS.1272 and g.29563.CDS.1163

10. DTDP-4-Dehydrorhamnose 3, 5-Epimerase (TDPDRE), EC 5.1.3.13
   dTDP-4-dehydro-6-deoxy-alpha-D-glucose(2-) → dTDP-4-dehydro-6-deoxy-L-mannose(2-)  (cytosol)
   Genes: unknown gene

11. Myristoyl-lipoteichoic acid synthesis n=24 linked glucose substituted (TECA2S140)
   Myristoyllipoteichoic acid (n=24), linked, unsubstituted + 24 UDPglucose ⇌ 24 H+ + Myristoyllipoteichoic acid (n=24), linked, glucose substituted + 24 UDP  (cytosol)
   Genes: g.29563.CDS.1083 or g.29563.CDS.1000

12. Palmitoyl-lipoteichoic acid synthesis n=24 linked glucose substituted (TECA2S160)
   Palmitoyllipoteichoic acid (n=24), linked, unsubstituted + 24 UDPglucose ⇌ 24 H+ + Palmitoyllipoteichoic acid (n=24), linked, glucose substituted + 24 UDP  (cytosol)
   Genes: g.29563.CDS.1083 or g.29563.CDS.1000

13. Stearoyl-lipoteichoic acsd synthesis n=24 linked glucose substituted (TECA2S180)
   Stearoyllipoteichoic acid (n=24), linked, unsubstituted + 24 UDPglucose ⇌ 24 H+ + Stearoyllipoteichoic acid (n=24), linked, glucose substituted + 24 UDP  (cytosol)
   Genes: g.29563.CDS.1000 or g.29563.CDS.1083

14. Anteisopentadecanoyl-lipoteichoic acid synthesis n=24 linked glucose substituted (TECA2SAI15)
   Anteisopentadecanoyllipoteichoic acid (n=24), linked, unsubstituted + 24 UDPglucose ⇌ Anteisopentadecanoyllipoteichoic acid (n=24), linked, glucose substituted + 24 H+ + 24 UDP  (cytosol)
   Genes: g.29563.CDS.1000 or g.29563.CDS.1083

15. Anteisoheptadecanoyl-lipoteichoic acid synthesis n=24 linked glucose substituted (TECA2SAI17)
   Anteisoheptadecanoyllipoteichoic acid (n=24), linked, unsubstituted + 24 UDPglucose ⇌ Anteisoheptadecanoyllipoteichoic acid (n=24), linked, glucose substituted + 24 H+ + 24 UDP  (cytosol)
   Genes: g.29563.CDS.1083 or g.29563.CDS.1000

16. Isotetradecanoyl-lipoteichoic acid synthesis n=24 linked glucose substituted (TECA2SI14)
   Isotetradecanoyllipoteichoic acid (n=24), linked, unsubstituted + 24 UDPglucose ⇌ 24 H+ + Isotetradecanoyllipoteichoic acid (n=24), linked, glucose substituted + 24 UDP  (cytosol)
   Genes: g.29563.CDS.1083 or g.29563.CDS.1000

17. Isopentadecanoyl-lipoteichoic acid synthesis n=24 linked glucose substituted (TECA2SI15)
   Isopentadecanoyllipoteichoic acid (n=24), linked, unsubstituted + 24 UDPglucose ⇌ 24 H+ + Isopentadecanoyllipoteichoic acid (n=24), linked, glucose substituted + 24 UDP  (cytosol)
   Genes: g.29563.CDS.1000 or g.29563.CDS.1083

18. Isohexadecanoyl-lipoteichoic acid synthesis n=24 linked glucose substituted (TECA2SI16)
   Isohexadecanoyllipoteichoic acid (n=24), linked, unsubstituted + 24 UDPglucose ⇌ 24 H+ + Isohexadecanoyllipoteichoic acid (n=24), linked, glucose substituted + 24 UDP  (cytosol)
   Genes: g.29563.CDS.1083 or g.29563.CDS.1000

19. Isoheptadecanoyl-lipoteichoic acid synthesis n=24 linked glucose substituted (TECA2SI17)
   Isoheptadecanoyllipoteichoic acid (n=24), linked, unsubstituted + 24 UDPglucose ⇌ 24 H+ + Isoheptadecanoyllipoteichoic acid (n=24), linked, glucose substituted + 24 UDP  (cytosol)
   Genes: g.29563.CDS.1083 or g.29563.CDS.1000

20. UDP-N-acetylenolpyruvoylglucosamine reductase (UAPGR), EC 1.3.1.98
   H+ + NADPH + UDP-N-acetyl-3-O-(1-carboxyvinyl)-D-glucosamine → NADP+ + UDP-N-acetylmuramate  (cytosol)
   Genes: g.29563.CDS.1031

21. UDP-N-acetylmuramoyl-L-alanine synthetase (UAMAS), EC 6.3.2.8
   L-alanine + ATP + UDP-N-acetylmuramate → ADP + H+ + phosphate + UDP-N-acetylmuramoyl-L-alanine  (cytosol)
   Genes: g.29563.CDS.1682

22. UDP-N-acetylmuramoyl-L-alanyl-D-glutamate synthetase (UAMAGS), EC 6.3.2.9
   ATP + D-Glutamate + UDP-N-acetylmuramoyl-L-alanine → ADP + H+ + phosphate + UDP-N-acetylmuramoyl-L-alanyl-D-glutamate  (cytosol)
   Genes: g.29563.CDS.130

23. UDP-N-acetylmuramoyl-L-alanyl-D-glutamyl-meso-2,6-diaminopimelate synthetase (UAAGDS), EC 6.3.2.13
   meso-2,6-Diaminoheptanedioate + ATP + UDP-N-acetylmuramoyl-L-alanyl-D-glutamate → ADP + H+ + phosphate + UDP-N-acetylmuramoyl-L-alanyl-D-gamma-glutamyl-meso-2,6-diaminopimelate  (cytosol)
   Genes: g.29563.CDS.918

24. UDP-N-acetylmuramoyl-L-alanyl-D-glutamyl-meso-2,6-diaminopimeloyl-D-alanyl-D-alanine synthetase (UGMDDS), EC 6.3.2.10
   D-Alanyl-D-alanine + ATP + UDP-N-acetylmuramoyl-L-alanyl-D-gamma-glutamyl-meso-2,6-diaminopimelate → ADP + H+ + phosphate + UDP-N-acetylmuramoyl-L-alanyl-D-glutamyl-meso-2,6-diaminopimeloyl-D-alanyl-D-alanine  (cytosol)
   Genes: g.29563.CDS.1088

25. phospho-N-acetylmuramoyl-pentapeptide-transferase (meso-2,6-diaminopimelate) (PAPPT3), EC 2.7.8.13
   Undecaprenyl phosphate + UDP-N-acetylmuramoyl-L-alanyl-D-glutamyl-meso-2,6-diaminopimeloyl-D-alanyl-D-alanine → Undecaprenyl-diphospho-N-acetylmuramoyl-L-alanyl-D-glutamyl-meso-2,6-diaminopimeloyl-D-alanyl-D-alanine + UMP  (cytosol)
   Genes: g.29563.CDS.852

26. UDP-N-acetylglucosamine-N-acetylmuramyl-(pentapeptide)pyrophosphoryl-undecaprenol N-acetylglucosamine transferase (UAGPT3), EC 2.4.1.227
   UDP-N-acetyl-alpha-D-glucosamine(2-) + Undecaprenyl-diphospho-N-acetylmuramoyl-L-alanyl-D-glutamyl-meso-2,6-diaminopimeloyl-D-alanyl-D-alanine → H+ + Undecaprenyl-diphospho-N-acetylmuramoyl-(N-acetylglucosamine)-L-ala-D-glu-meso-2,6-diaminopimeloyl-D-ala-D-ala + UDP  (cytosol)
   Genes: g.29563.CDS.910

27. glutamine synthetase (uaagmda) (GLNSP3), EC 6.3.1.2
   ATP + Ammonium + Undecaprenyl-diphospho-N-acetylmuramoyl-(N-acetylglucosamine)-L-ala-D-glu-meso-2,6-diaminopimeloyl-D-ala-D-ala → ADP + H+ + phosphate + Undecaprenyl-diphospho-N-acetylmuramoyl-(N-acetylglucosamine)-L-alanyl-D-glutaminyl-meso-2,6-diaminopimeloyl-D-alanyl-D-alanine  (cytosol)
   Genes: g.29563.CDS.1172

28. Peptidoglycan subunit synthesis (PEPGLY)
   Peptidoglycan polymer (n-1 subunits) + H+ + Undecaprenyl-diphospho-N-acetylmuramoyl-(N-acetylglucosamine)-L-ala-D-glu-meso-2,6-diaminopimeloyl-D-ala-D-ala → Peptidoglycan polymer (n subunits) + CO2 + Undecaprenyl diphosphate  (cytosol)
   Genes: g.29563.CDS.359

29. undecaprenyl-diphosphatase (UDCPDP)
   H2O + Undecaprenyl diphosphate → H+ + phosphate + Undecaprenyl phosphate  (cytosol)
   Genes: g.29563.CDS.1689

30. phospho-N-acetylmuramoyl-pentapeptide-transferase (gamma-glutamate) (PAPPT2), EC 2.7.8.13
   UDP-N-acetylmuramoyl-L-alanyl-gamma-D-glutamyl-L-lysyl-D-alanyl-D-alanine + Undecaprenyl phosphate → Undecaprenyl-diphospho-N-acetylmuramoyl-L-alanyl-gamma-D-glutamyl-L-lysyl-D-alanyl-D-alanine + UMP  (cytosol)
   Genes: g.29563.CDS.852

31. UDP-N-acetylglucosamine-N-acetylmuramyl-(pentapeptide)pyrophosphoryl-undecaprenol N-acetylglucosamine transferase (UAGPT2), EC 2.4.1.227
   Undecaprenyl-diphospho-N-acetylmuramoyl-L-alanyl-gamma-D-glutamyl-L-lysyl-D-alanyl-D-alanine + UDP-N-acetyl-alpha-D-glucosamine(2-) → H+ + Undecaprenyl-diphospho-N-acetylmuramoyl-(N-acetylglucosamine)-L-alanyl-gamma-D-glutamyl-L-lysyl-D-alanyl-D-alanine + UDP  (cytosol)
   Genes: g.29563.CDS.910

32. glutamine synthetase (uaaGgla) (GLNSP2), EC 6.3.1.2, 6.3.5.-
   ATP + Ammonium + Undecaprenyl-diphospho-N-acetylmuramoyl-(N-acetylglucosamine)-L-alanyl-gamma-D-glutamyl-L-lysyl-D-alanyl-D-alanine → ADP + H+ + phosphate + Undecaprenyl-diphospho-N-acetylmuramoyl-(N-acetylglucosamine)-L-alanyl-D-isoglutaminyl-L-lysyl-D-alanyl-D-alanine  (cytosol)
   Genes: g.29563.CDS.1172

33. Undecaprenyl diphosphate synthase (UDCPDPS), EC 2.5.1, 2.5.1.31, 2.5.1.
   Farnesyl diphosphate + 8 Isopentenyl diphosphate → 8 Diphosphate + Undecaprenyl diphosphate  (cytosol)
   Genes: unknown gene

34. URFGTT, EC 2.1.1.163, 2.1.1.201
   2-Octaprenyl-6-methoxy-1,4-benzoquinone + S-Adenosyl-L-methionine → 2-Octaprenyl-3-methyl-6-methoxy-1,4-benzoquinone + S-Adenosyl-L-homocysteine + H+  (cytosol)
   Genes: g.29563.CDS.56

Genes: g.29563.CDS.852, g.29563.CDS.959, g.29563.CDS.706, 1121102.3.peg.878, g.29563.CDS.1172, g.29563.CDS.1163, g.29563.CDS.1272, g.29563.CDS.359, 1121102.3.peg.490, 1121102.3.peg.888, g.29563.CDS.1000, g.29563.CDS.1083, g.29563.CDS.918, g.29563.CDS.910, g.29563.CDS.130, g.29563.CDS.1682, g.29563.CDS.1031, g.29563.CDS.1689, g.29563.CDS.1088, g.29563.CDS.56